One subsystem of KBase model GCF_000017405.1, a genome-scale metabolic model of Brucella anthropi ATCC 49188: 28 reactions and 32 genes.
The model file names no subsystems; reactions are grouped by the subsystem or pathway that their identifiers have in BiGG, VMH, KEGG or MetaCyc, so a group may be only a fragment of its pathway.

1. trans-4-Hydroxy-L-proline 2-epimerase, EC 5.1.1.8
   trans-4-Hydroxy-L-proline ⇌ cis-4-Hydroxy-D-proline  (cytosol)
   Genes: OANT_RS05745

2. N2-succinyl-L-ornithine:2-oxoglutarate 5-aminotransferase, EC 2.6.1.13, 2.6.1.81
   2-Oxoglutarate + N2-Succinyl-L-ornithine ⇌ L-Glutamate + N-Succinyl-L-glutamate 5-semialdehyde  (cytosol)
   Genes: OANT_RS15375

3. ATP:L-glutamate 5-phosphotransferase, EC 2.7.2.11
   ATP + L-Glutamate ⇌ ADP + L-Glutamyl 5-phosphate  (cytosol)
   Genes: OANT_RS05465

4. L-glutamate-5-semialdehyde:NADP+ 5-oxidoreductase (phosphorylating), EC 1.2.1.41
   NADPH + H+ + L-Glutamyl 5-phosphate → NADP + Phosphate + L-Glutamate5-semialdehyde  (cytosol)
   Genes: OANT_RS05470

5. L-glutamate 5-semialdehyde dehydratase (spontaneous)
   L-Glutamate5-semialdehyde → H2O + H+ + 1-Pyrroline-5-carboxylate  (cytosol)

6. Proline dehydrogenase, EC 1.5.99.8
   FAD + L-Proline ⇌ FADH2 + 1-Pyrroline-5-carboxylate  (cytosol)
   Genes: OANT_RS19850

7. L-Proline:NADP+ 5-oxidoreductase, EC 1.5.1.2
   NADP + L-Proline ⇌ NADPH + 2 H+ + 1-Pyrroline-5-carboxylate  (cytosol)
   Genes: OANT_RS20445

8. L-Proline:NAD+ 5-oxidoreductase, EC 1.5.1.2
   NAD + L-Proline ⇌ NADH + 2 H+ + 1-Pyrroline-5-carboxylate  (cytosol)
   Genes: OANT_RS20445

9. L-Ornithine:2-oxo-acid aminotransferase, EC 2.6.1.13
   2-Oxoglutarate + Ornithine ⇌ L-Glutamate + L-Glutamate5-semialdehyde  (cytosol)
   Genes: OANT_RS15375

10. Acetyl-CoA:L-glutamate N-acetyltransferase, EC 2.3.1.1
   Acetyl-CoA + L-Glutamate → CoA + H+ + N-Acetyl-L-glutamate  (cytosol)
   Genes: OANT_RS05275

11. N2-Acetyl-L-ornithine:L-glutamate N-acetyltransferase, EC 2.3.1.35
   L-Glutamate + N-Acetylornithine ⇌ Ornithine + N-Acetyl-L-glutamate  (cytosol)
   Genes: OANT_RS05275

12. L-ornithine ammonia-lyase (cyclizing; L-proline-forming), EC 4.3.1.12
   Ornithine → NH3 + L-Proline  (cytosol)
   Genes: OANT_RS17940 and OANT_RS23655 and OANT_RS07590

13. N2-Acetyl-L-ornithine amidohydrolase, EC 3.5.1.14, 3.5.1.16
   H2O + N-Acetylornithine ⇌ Acetate + Ornithine  (cytosol)
   Genes: OANT_RS23225

14. Carbamoyl-phosphate:L-ornithine carbamoyltransferase, EC 2.1.3.3
   Ornithine + Carbamoylphosphate → Phosphate + H+ + Citrulline  (cytosol)
   Genes: OANT_RS24405 and OANT_RS02075

15. L-ornithine carboxy-lyase (putrescine-forming), EC 4.1.1.17
   Ornithine + H+ → CO2 + Putrescine  (cytosol)

16. ATP:N-acetyl-L-glutamate 5-phosphotransferase, EC 2.7.2.8
   ATP + N-Acetyl-L-glutamate ⇌ ADP + n-acetylglutamyl-phosphate  (cytosol)
   Genes: OANT_RS07015 and OANT_RS17075

17. N-acetyl-L-glutamate-5-semialdehyde:NADP+ 5-oxidoreductase (phosphrylating), EC 1.2.1.38
   NADPH + H+ + n-acetylglutamyl-phosphate → NADP + Phosphate + 2-Acetamido-5-oxopentanoate  (cytosol)
   Genes: OANT_RS12970

18. N2-Acetyl-L-ornithine:2-oxoglutarate aminotransferase, EC 2.6.1.11
   2-Oxoglutarate + N-Acetylornithine ⇌ L-Glutamate + 2-Acetamido-5-oxopentanoate  (cytosol)
   Genes: OANT_RS23170 and OANT_RS15375 and OANT_RS02070

19. L-Glutamate 5-semialdehyde:NAD+ oxidoreductase, EC 1.2.1.88, 1.5.1.12
   H2O + NAD + L-Glutamate5-semialdehyde → NADH + L-Glutamate + 2 H+  (cytosol)
   Genes: OANT_RS19850

20. 1-Pyrroline-4-hydroxy-2-carboxylate aminohydrolase (decyclizing), EC 3.5.4.22
   NH3 + 2,5-Dioxopentanoate → H2O + H+ + 1-Pyrroline-4-hydroxy-2-carboxylate  (cytosol)
   Genes: OANT_RS15025

21. L-Arginine iminohydrolase, EC 3.5.3.6
   H2O + L-Arginine → NH3 + Citrulline  (cytosol)
   Genes: OANT_RS24400

22. 4-Guanidinobutanamide amidohydrolase, EC 3.5.1.4
   H2O + 4-Guanidinobutanamide → NH3 + 4-Guanidinobutanoate  (cytosol)
   Genes: OANT_RS05310

23. L-Arginine amidinohydrolase, EC 3.5.3.1
   H2O + L-Arginine → Ornithine + Urea  (cytosol)
   Genes: OANT_RS07585

24. trans-4-Hydroxy-L-proline:(acceptor) oxidoreductase, EC 1.5.-.-
   FAD + trans-4-Hydroxy-L-proline ⇌ FADH2 + 3-Hydroxy-L-1-pyrroline-5-carboxylate  (cytosol)
   Genes: OANT_RS19850

25. Agmatine amidinohydrolase, EC 3.5.3.11
   H2O + Agmatine → Urea + Putrescine  (cytosol)
   Genes: OANT_RS12965

26. 4-Aminobutyraldehyde:NAD+ oxidoreductase, EC 1.2.1.3
   H2O + NADP + 4-Aminobutanal → NADPH + 2 H+ + GABA  (cytosol)
   Genes: OANT_RS01440 and OANT_RS24665 and OANT_RS06645 and OANT_RS01665 and OANT_RS06835 and OANT_RS20025 and OANT_RS14705

27. 4-aminobutanal:NAD+ 1-oxidoreductase, EC 1.2.1.-, 1.2.1.19, 1.2.1.3
   H2O + NAD + 4-Aminobutanal → NADH + 2 H+ + GABA  (cytosol)
   Genes: (OANT_RS01440 and OANT_RS06645 and OANT_RS14705 and OANT_RS01665 and OANT_RS06835 and OANT_RS20025 and OANT_RS24665) or OANT_RS14480

28. Agmatine iminohydrolase, EC 3.5.3.12
   H2O + Agmatine → NH3 + N-Carbamoylputrescine  (cytosol)
   Genes: OANT_RS05425

Subsystem: Arginine and proline metabolism